One subsystem of Staphylococcus_aureus_subsp._aureus_N315_SEED_model (yw595/SEED), a genome-scale metabolic model of Staphylococcus aureus subsp. aureus N315: 11 reactions and 11 genes.

- 2 H+ + Siroheme <-> Sirohydrochlorin + Fe2+ in the cytosol. S-Adenosyl-L-methionine:uroporphyrin-III C-methyltransferase (EC 4.99.1.4), encoded by peg.2274.
- Protoporphyrin + Fe2+ <-> Heme + 2 H+ in the cytosol. Protoporphyrin ferro-lyase (EC 4.99.1.1), encoded by peg.1702.
- NADPH + H+ + L-Glutamyl-tRNA-Glu <-> NADP + L-Glutamate1-semialdehyde + tRNA-Glu in the cytosol. L-glutamate-semialdehyde: NADP+ (EC 1.2.1.70), encoded by peg.1546.
- 5-Aminolevulinate <-> L-Glutamate1-semialdehyde in the cytosol. (S)-4-Amino-5-oxopentanoate 4,5-aminomutase (EC 5.4.3.8), encoded by (peg.1541) or (peg.1733).
- 3 O2 + 2 ProtoporphyrinogenIX <-> 6 H2O + 2 Protoporphyrin in the cytosol. Protoporphyrinogen-IX:oxygen oxidoreductase (EC 1.3.3.4), encoded by peg.1701.
- 2 5-Aminolevulinate -> 2 H2O + H+ + Porphobilinogen in the cytosol. 5-Aminolevulinate hydro-lyase(adding 5-aminolevulinate and (EC 4.2.1.24), encoded by peg.1542.
- H2O + 4 Porphobilinogen -> 4 NH3 + Hydroxymethylbilane in the cytosol. Porphobilinogen ammonia-lyase (polymerizing) (EC 4.3.1.8), encoded by peg.1544.
- Hydroxymethylbilane <-> H2O + UroporphyrinogenIII in the cytosol. Hydroxymethylbilane hydro-lyase(cyclizing) (EC 4.2.1.75), encoded by peg.1543.
- 4 H+ + UroporphyrinogenIII <-> 4 CO2 + CoproporphyrinogenIII in the cytosol. Uroporphyrinogen-III carboxy-lyase (EC 4.1.1.37), encoded by peg.1703.
- 2 S-Adenosyl-L-methionine + UroporphyrinogenIII <-> 2 S-Adenosyl-homocysteine + 2 H+ + Precorrin 2 in the cytosol. S-Adenosyl-L-methionine:uroporphyrin-III C-methyltransferase (EC 2.1.1.107), encoded by peg.2271.
- 4 H+ + UroporphyrinogenI <-> 4 CO2 + CoproporphyrinogenI in the cytosol. Uroporphyrinogen I carboxy-lyase (EC 4.1.1.37), encoded by peg.1703.

Genes: peg.2274, peg.1703, peg.1544, peg.1546, peg.1702, peg.1701, peg.1542, peg.1543, peg.2271, peg.1541, peg.1733

Subsystem: Heme and Siroheme Biosynthesis